Organism: Saccharomyces cerevisiae
Category: Metabolic

Summary
The biosynthesis of cardiolipin (CL) begins in the endoplasmic reticulum. Glycerone phosphate interacts with an NADPH resulting in the release of NADP and glycerol 3-phosphate. Glycerol 3-phosphate reacts with glycerol-3-phosphate O-acyltransferase resulting in the release of 1-acyl-sn-glycerol 3-phosphate (lysophosphatidic acid or LysoPA). The resulting compound reacts with an acyl-CoA via lysophosphatidate acyltransferase, resulting in the release of a phosphatidic acid (PA or 1,2-diacyl-sn-glycerol 3-phosphate). Phosphatidic acid is transported to the mitochondrial outer membrane. Once in, it gets transported into the mitochondrial inner membrane. The phosphatidic acid reacts with cytidine triphosphate through a phosphatidate cytidyltransferase resulting in the release of a CDP-diacylglycerol (CDP-DG). The resulting compound reacts with a glycerol 3-phosphate through a CDP-diacylglycerol-glycerol-3-phosphate 3-phosphatidyltransferase resulting in the release of cytidine monophosphate and phosphatidylglycerophosphate (PGP). PGP reacts with phosphatidylglycerophosphatase GEP4 resulting in the release of phosphatidylglycerol (PG). PG reacts with a CDP-DG through a cardiolipin synthase resulting in the release of CL and cytidine monophosphate. Cardiolipin remodelling begins with the removal of an acyl chain to form 1-monolysocardiolipin (1-MLCL) via the lipase Cld1p. This is followed by the enzyme Taz1p transferring an acyl chain from a phospholipid (e.g. phosphatidylcholine) to reform cardiolipin.

Proteins
Glycerol-3-phosphate O-acyltransferase 2 (GPT2, P36148); Glycerol-3-phosphate O-acyltransferase 1 (SCT1, P32784); acyl-CoA:lyso-phospholipid acyltransferase (ALE1, Q08548); Probable 1-acyl-sn-glycerol-3-phosphate acyltransferase (SLC1, P33333); Lipase 4 (TGL4, P36165); Lysophosphatidic acid:oleoyl-CoA acyltransferase 1 (LOA1, Q06508); Lipase 5 (TGL5, Q12043); CDP-diacylglycerol--glycerol-3-phosphate 3-phosphatidyltransferase (PGS1, P25578); Phosphatidate cytidylyltransferase, mitochondrial (TAM41, P53230); Phosphatidylglycerophosphatase GEP4, mitochondrial (GEP4, P38812); Protein UPS1, mitochondrial (UPS1, Q05776); Mitochondrial distribution and morphology protein 34 (MDM34, P53083); Phosphatidate cytidylyltransferase (CDS1, P38221); Mitochondrial distribution and morphology protein 35 (MDM35, O60200); Maintenance of mitochondrial morphology protein 1 (MMM1, P41800); Mitochondrial distribution and morphology protein 10 (MDM10, P18409); Mitochondrial distribution and morphology protein 12 (MDM12, Q92328); Cardiolipin synthase (CMP-forming) (CRD1, Q07560); lipase Cldp1 (CENPK1137D_3078, N1P9W4); transacylase Taz1p (CENPK1137D_1833, N1NWI7)

Metabolites
(2E)-Hexadecenoyl-CoA; 1-MLCL(0:0/16:0/16:0/16:0); 1-palmitoylglycerol 3-phosphate; 2-MLCL(16:0/16:0/16:0/0:0); CDP-DG(15:0/15:0); CDP-DG(15:1(11Z)/27:1(11Z)); CL(15:0/15:0/15:1(11Z)/27:1(11Z)); Coenzyme A; Cytidine monophosphate; Cytidine triphosphate; Glycerol 3-phosphate; Glycerone phosphate; Hydrogen Ion; NADP; NADPH; PA(15:0/15:0); PG(15:0/15:0); PGP(15:0/15:0); Palmityl-CoA; Phosphate; Pyrophosphate; Water

Reactions
1. Hydrogen Ion + Glycerone phosphate + NADPH => NADP + Glycerol 3-phosphate
2. (2E)-Hexadecenoyl-CoA + Glycerol 3-phosphate => Coenzyme A + 1-palmitoylglycerol 3-phosphate; catalyst: Glycerol-3-phosphate O-acyltransferase (GPT2, SCT1)
3. Palmityl-CoA + 1-palmitoylglycerol 3-phosphate => Coenzyme A + PA(15:0/15:0); catalyst: oleoyl-CoA: lysophosphatidate acyltransferase (LOA1, ALE1, TGL4, SLC1, TGL5)
4. Transport: PA(15:0/15:0) [Mitochondrial Outer Membrane] => PA(15:0/15:0) [Inner Membrane]; transporter: Ups1/Mdm35p heterodimer (UPS1, MDM35)
5. Transport: PA(15:0/15:0) [Endoplasmic Reticulum] => PA(15:0/15:0) [Mitochondrial Outer Membrane]; transporter: ERMES COMPLEX (MMM1, MDM12, MDM10, MDM34)
6. Cytidine triphosphate + Hydrogen Ion + PA(15:0/15:0) => CDP-DG(15:0/15:0) + Pyrophosphate; catalyst: Phosphatidate cytidylyltransferase (CDS1, TAM41); EC 2.7.7.41
7. CDP-DG(15:0/15:0) + Glycerol 3-phosphate => Cytidine monophosphate + PGP(15:0/15:0) + Hydrogen Ion; catalyst: CDP-diacylglycerol--glycerol-3-phosphate 3-phosphatidyltransferase (PGS1); EC 2.7.8.5
8. Water + PGP(15:0/15:0) => PG(15:0/15:0) + Phosphate; catalyst: Phosphatidylglycerophosphatase GEP4, mitochondrial (GEP4); EC 3.1.3.27
9. PG(15:0/15:0) + CDP-DG(15:1(11Z)/27:1(11Z)) => Cytidine monophosphate + CL(15:0/15:0/15:1(11Z)/27:1(11Z)) + Hydrogen Ion; catalyst: Cardiolipin synthase (CMP-forming) (CRD1); EC 2.7.8.41
10. CL(15:0/15:0/15:1(11Z)/27:1(11Z)) => CL(15:0/15:0/15:1(11Z)/27:1(11Z)) (the change is not specified)
11. CL(15:0/15:0/15:1(11Z)/27:1(11Z)) => 1-MLCL(0:0/16:0/16:0/16:0); catalyst: lipase Cldp1 (CENPK1137D_3078)
12. 1-MLCL(0:0/16:0/16:0/16:0) => 2-MLCL(16:0/16:0/16:0/0:0)
13. 2-MLCL(16:0/16:0/16:0/0:0) => 2-MLCL(16:0/16:0/16:0/0:0) (the change is not specified)
14. 2-MLCL(16:0/16:0/16:0/0:0) => CL(15:0/15:0/15:1(11Z)/27:1(11Z)); catalyst: transacylase Taz1p (CENPK1137D_1833)

Pathway: Cardiolipin Biosynthesis CL(15:0/15:0/15:1(11Z)/27:1(11Z)) (SMP0010534, PW011392)